Valine, leucine and isoleucine degradation - Bacteroides fragilis 638R
KEGG pathway bfg00280
Organism: Bacteroides fragilis 638R (Prokaryotes > Bacteria > Bacteroidota > Bacteroides)
The steps and any description are KEGG's general ones. This genome's genes are matched to them by orthology.
Class: Metabolism > Amino acid metabolism

Propanoyl-CoA metabolism, propanoyl-CoA => succinyl-CoA (module M00741, partly present):
Step 1: Propanoyl-CoA => (S)-Methylmalonyl-CoA. ATP + Propanoyl-CoA + HCO3- <=> ADP + Orthophosphate + (S)-Methylmalonyl-CoA (R01859, EC 6.4.1.3). Catalysed by propionyl-CoA carboxylase beta subunit: BF638R_1625, BF638R_3367.
Step 2: (S)-Methylmalonyl-CoA <=> (R)-Methylmalonyl-CoA. (R)-Methylmalonyl-CoA <=> (S)-Methylmalonyl-CoA (R02765, EC 5.1.99.1). Catalysed by methylmalonyl-CoA/ethylmalonyl-CoA epimerase: BF638R_3151.
Step 3: (R)-Methylmalonyl-CoA <=> Succinyl-CoA (R00833, EC 5.4.99.2). Catalysed by methylmalonyl-CoA mutase: mutB (BF638R_3615), mutA (BF638R_3616).

Further reactions:
- L-Leucine <=> 4-Methyl-2-oxopentanoate. L-Leucine + 2-Oxoglutarate <=> 4-Methyl-2-oxopentanoate + L-Glutamate (R01090, EC 2.6.1.42). Catalysed by branched-chain amino acid aminotransferase: BF638R_3846.
- 4-Methyl-2-oxopentanoate + Thiamin diphosphate => 3-Methyl-1-hydroxybutyl-ThPP. 4-Methyl-2-oxopentanoate + Thiamin diphosphate <=> 3-Methyl-1-hydroxybutyl-ThPP + CO2 (R07601, EC 1.2.4.4). Catalysed by 2-oxoisovalerate dehydrogenase E1 component: BF638R_1637.
- 3-Methyl-1-hydroxybutyl-ThPP + Enzyme N6-(lipoyl)lysine <=> [Dihydrolipoyllysine-residue (2-methylpropanoyl)transferase] S-(3-methylbutanoyl)dihydrolipoyllysine + Thiamin diphosphate (R07602, EC 1.2.4.4). Catalysed by 2-oxoisovalerate dehydrogenase E1 component: BF638R_1637.
- Enzyme N6-(dihydrolipoyl)lysine => Enzyme N6-(lipoyl)lysine. Enzyme N6-(dihydrolipoyl)lysine + NAD+ <=> Enzyme N6-(lipoyl)lysine + NADH + H+ (R07618, EC 1.8.1.4). Catalysed by dihydrolipoyl dehydrogenase: pdhD (BF638R_0023), lpd (BF638R_1634).
- 3-Methyl-2-oxobutanoic acid + Thiamin diphosphate => 2-Methyl-1-hydroxypropyl-ThPP. 3-Methyl-2-oxobutanoic acid + Thiamin diphosphate <=> 2-Methyl-1-hydroxypropyl-ThPP + CO2 (R07599, EC 1.2.4.4). Catalysed by 2-oxoisovalerate dehydrogenase E1 component: BF638R_1637.
- 2-Methyl-1-hydroxypropyl-ThPP + Enzyme N6-(lipoyl)lysine <=> [Dihydrolipoyllysine-residue (2-methylpropanoyl)transferase] S-(2-methylpropanoyl)dihydrolipoyllysine + Thiamin diphosphate (R07600, EC 1.2.4.4). Catalysed by 2-oxoisovalerate dehydrogenase E1 component: BF638R_1637.
- (S)-3-Methyl-2-oxopentanoic acid + Thiamin diphosphate => 2-Methyl-1-hydroxybutyl-ThPP. (S)-3-Methyl-2-oxopentanoic acid + Thiamin diphosphate <=> 2-Methyl-1-hydroxybutyl-ThPP + CO2 (R07603, EC 1.2.4.4). Catalysed by 2-oxoisovalerate dehydrogenase E1 component: BF638R_1637.
- Enzyme N6-(lipoyl)lysine + 2-Methyl-1-hydroxybutyl-ThPP => [Dihydrolipoyllysine-residue (2-methylpropanoyl)transferase] S-(2-methylbutanoyl)dihydrolipoyllysine + Thiamin diphosphate. 2-Methyl-1-hydroxybutyl-ThPP + Enzyme N6-(lipoyl)lysine <=> [Dihydrolipoyllysine-residue (2-methylpropanoyl)transferase] S-(2-methylbutanoyl)dihydrolipoyllysine + Thiamin diphosphate (R07604, EC 1.2.4.4). Catalysed by 2-oxoisovalerate dehydrogenase E1 component: BF638R_1637.
- L-Valine <=> 3-Methyl-2-oxobutanoic acid. L-Valine + 2-Oxoglutarate <=> 3-Methyl-2-oxobutanoic acid + L-Glutamate (R01214, EC 2.6.1.42). Catalysed by branched-chain amino acid aminotransferase: BF638R_3846.
- L-Isoleucine <=> (S)-3-Methyl-2-oxopentanoic acid. L-Isoleucine + 2-Oxoglutarate <=> (S)-3-Methyl-2-oxopentanoic acid + L-Glutamate (R02199, EC 2.6.1.42). Catalysed by branched-chain amino acid aminotransferase: BF638R_3846.
